bin10.mdl (vicru93/Community-scale-metabolic-modelling-in-AD): Cell Envelope Biosynthesis
Organism: an organism or community that the file does not name
7 reactions and 5 genes.
The model file names no subsystems; reactions are grouped by the subsystem or pathway that their identifiers have in BiGG, VMH, KEGG or MetaCyc, so a group may be only a fragment of its pathway.

1. acyl-[acyl-carrier-protein] synthetase  (n-C16:1) (rxn08017_c0), EC 6.2.1.20
   ATP + ACP + hexadecenoate => PPi + AMP + 2 H+ + Hexadecenoyl-ACP  (cytosol)
   Genes: bin10.fa_assembly.RAST.CDS.2044_mRNA and bin10.fa_assembly.RAST.CDS.2044
   MetaNetX MNXR135718

2. 3-hydroxyacyl-[acyl-carrier-protein] dehydratase (n-C12:1) (rxn07976_c0), EC 4.2.1.61
   (R)-3-hydroxy-cis-dodec-5-enoyl-[acyl-carrier protein] <=> H2O + trans-3-cis-5-dodecenoyl-[acyl-carrier protein]  (cytosol)
   Genes: bin10.fa_assembly.RAST.CDS.1044 and bin10.fa_assembly.RAST.CDS.1044_mRNA
   MetaNetX MNXR94878

3. laurate-[acyl-carrier-protein] ligase (rxn08020_c0), EC 6.2.1.20
   ATP + ddca + ACP => PPi + AMP + H+ + Dodecanoyl-ACP  (cytosol)
   Genes: bin10.fa_assembly.RAST.CDS.2044_mRNA and bin10.fa_assembly.RAST.CDS.2044
   MetaNetX MNXR117984

4. 3-hydroxyacyl-[acyl-carrier-protein] dehydratase (n-C18:0) (rxn07979_c0), EC 4.2.1.61
   R-3-Hydroxyoctadecanoyl-acyl-carrierprotein- <=> H2O + trans-octadec-2-enoyl-[acyl-carrier protein]  (cytosol)
   Genes: bin10.fa_assembly.RAST.CDS.1044 and bin10.fa_assembly.RAST.CDS.1044_mRNA

5. enoyl-[acyl-carrier-protein] reductase (NADH) (n-C18:0) (rxn08396_c0), EC 1.3.1.9
   NADH + H+ + trans-octadec-2-enoyl-[acyl-carrier protein] <=> NAD + Octadecanoyl-ACP  (cytosol)
   Genes: bin10.fa_assembly.RAST.CDS.1049
   MetaNetX MNXR135785

6. acyl-[acyl-carrier-protein] synthetase  (n-C14:1) (rxn08015_c0), EC 6.2.1.20
   ATP + ACP + tetradecenoate => PPi + AMP + 2 H+ + Tetradecenoyl-ACP  (cytosol)
   Genes: bin10.fa_assembly.RAST.CDS.2044_mRNA and bin10.fa_assembly.RAST.CDS.2044
   MetaNetX MNXR135716

7. 3-hydroxyacyl-[acyl-carrier-protein] dehydratase (n-C14:1) (rxn07977_c0), EC 4.2.1.61
   (R)-3-hydroxy-cis-myristol-7-eoyl-[acyl-carrier protein] <=> H2O + trans-3-cis-7-myristoleoyl-[acyl-carrier protein]  (cytosol)
   Genes: bin10.fa_assembly.RAST.CDS.1044 and bin10.fa_assembly.RAST.CDS.1044_mRNA
   MetaNetX MNXR94880

Genes: bin10.fa_assembly.RAST.CDS.2044_mRNA, bin10.fa_assembly.RAST.CDS.2044, bin10.fa_assembly.RAST.CDS.1044, bin10.fa_assembly.RAST.CDS.1044_mRNA, bin10.fa_assembly.RAST.CDS.1049